One subsystem of Path2Models BMID000000141918, a genome-scale metabolic model of Corynebacterium jeikeium (strain K411): 20 reactions and 26 genes.
The model assigns no subsystems; reactions are grouped by the KEGG pathway of their KEGG reaction, so a group may be only a fragment of its pathway. Arrows are two-way because the pipeline did not curate directions.

reaction | equation | compartment | EC | gene rule | PMID
pyruvate:pyruvate acetaldehydetransferase (decarboxylating) | H(+) + 2 pyruvate <=> CO(2) + 2-acetyllactate | intracellular | 2.2.1.6, 4.1.3.18 | jk1299 or jk1300 or MetaCyc_GJ8V_1344_MONOMER or MetaCyc_GJ8V_1345_MONOMER | -
2,3-Dihydroxy-3-methylbutanoate:NADP+ oxidoreductase (isomerizing) | H(+) + 2-acetyllactate + NADPH <=> NADP(+) + 2,3-dihydroxy-3-methylbutanoate | intracellular | 1.1.1.86 | jk1298 or MetaCyc_GJ8V_1343_MONOMER | -
2,3-Dihydroxy-3-methylbutanoate hydro-lyase | 2,3-dihydroxy-3-methylbutanoate <=> H2O + 3-methyl-2-oxobutanoate | intracellular | 4.2.1.9 | jk1303 or MetaCyc_GJ8V_1348_MONOMER | -
L-Valine:2-oxoglutarate aminotransferase | 3-methyl-2-oxobutanoate + L-glutamate <=> L-valine zwitterion + 2-oxoglutarate | intracellular | 2.6.1.42, 2.6.1.6 | jk0710 or jk0175 or MetaCyc_GJ8V_739_MONOMER | -
5,10-Methylenetetrahydrofolate:3-methyl-2-oxobutanoate hydroxymethyltransferase | (6R)-5,10-methylenetetrahydrofolate + H2O + 3-methyl-2-oxobutanoate <=> (6S)-5,6,7,8-tetrahydrofolate + 2-dehydropantoate | intracellular | 2.1.2.11 | jk0674 or MetaCyc_GJ8V_703_MONOMER | -
(R)-Pantoate:NADP+ 2-oxidoreductase | H(+) + NADPH + 2-dehydropantoate <=> NADP(+) + (R)-pantoate | intracellular | 1.1.1.169 | - | -
(R)-Pantoate:beta-alanine ligase (AMP-forming) | H(+) + diphosphate(3-) + AMP + (R)-pantothenate <=> beta-alanine zwitterion + ATP + (R)-pantoate | intracellular | 6.3.2.1 | jk0286 or MetaCyc_GJ8V_292_MONOMER | -
L-aspartate 1-carboxy-lyase (beta-alanine-forming) | H(+) + L-aspartate(1-) <=> CO(2) + beta-alanine zwitterion | intracellular | 4.1.1.11, 4.1.1.15 | jk0292 or MetaCyc_GJ8V_298_MONOMER | -
Pantothenate amidohydrolase | H2O + (R)-pantothenate <=> beta-alanine zwitterion + (R)-pantoate | intracellular | 3.5.1.22 | jk0286 | -
N-[(R)-4'-Phosphopantothenoyl]-L-cysteine carboxy-lyase | H(+) + N-[(R)-4-phosphonatopantothenoyl]-L-cysteinate <=> CO(2) + D-pantetheine 4'-phosphate | intracellular | 4.1.1.36 | jk1017 or MetaCyc_GJ8V_1052_MONOMER | -
ATP:pantothenate 4'-phosphotransferase | H(+) + D-pantetheine 4'-phosphate + ADP <=> pantetheine + ATP | intracellular | 2.7.1.33, 2.7.1.34 | jk1466 | -
ATP:pantetheine-4'-phosphate adenylyltransferase | H(+) + ATP + D-pantetheine 4'-phosphate <=> diphosphate(3-) + 3'-dephospho-CoA(2-) | intracellular | 2.7.7.3 | jk1209 or MetaCyc_GJ8V_1251_MONOMER | -
ATP:dephospho-CoA 3'-phosphotransferase | H(+) + CoA + ADP <=> ATP + 3'-dephospho-CoA(2-) | intracellular | 2.7.1.24 | jk0825 or MetaCyc_GJ8V_855_MONOMER | -
Dephospho-CoA nucleotidohydrolase | H2O + 3'-dephospho-CoA(2-) <=> 2 H(+) + AMP + D-pantetheine 4'-phosphate | intracellular | 3.6.1.9 | jk1209 | -
[Acyl-carrier-protein] 4'-pantetheine-phosphohydrolase | H2O + holo-[acyl-carrier protein] <=> apo-[acyl-carrier protein] + D-pantetheine 4'-phosphate | intracellular | 3.1.4.14 | - | -
CoA:apo-[acyl-carrier-protein] pantetheinephosphotransferase | CoA + apo-[acyl-carrier protein] <=> adenosine 3',5'-bisphosphate + holo-[acyl-carrier protein] | intracellular | 2.7.8.-, 2.7.8.7 | MetaCyc_GJ8V_1180_MONOMER | -
(R)-4'-Phosphopantothenate:L-cysteine ligase | H(+) + diphosphate(3-) + AMP + N-[(R)-4-phosphonatopantothenoyl]-L-cysteinate <=> ATP + (R)-4'-phosphopantothenate + L-cysteine zwitterion | intracellular | 6.3.2.5 | jk1017 | -
(R)-4'-Phosphopantothenate:L-cysteine ligase | (R)-4'-phosphopantothenate + L-cysteine zwitterion + CTP(3-) <=> H(+) + diphosphate(3-) + CMP + N-[(R)-4-phosphonatopantothenoyl]-L-cysteinate | intracellular | 6.3.2.5 | jk1017 or MetaCyc_GJ8V_1052_MONOMER | -
ATP:pantothenate 4'-phosphotransferase | H(+) + N-[(R)-4-phosphonatopantothenoyl]-L-cysteinate + ADP <=> ATP + N-[(R)-pantothenoyl]-L-cysteinate | intracellular | 2.7.1.33 | jk1466 | -
ATP:pantothenate 4'-phosphotransferase | H(+) + (R)-4'-phosphopantothenate + ADP <=> ATP + (R)-pantothenate | intracellular | 2.7.1.33 | jk1466 or MetaCyc_GJ8V_1512_MONOMER | -

Genes: jk0710, jk0175, MetaCyc_GJ8V_739_MONOMER, jk1303, MetaCyc_GJ8V_1348_MONOMER, jk1299, jk1300, MetaCyc_GJ8V_1344_MONOMER, MetaCyc_GJ8V_1345_MONOMER, jk0286, MetaCyc_GJ8V_292_MONOMER, jk0292, MetaCyc_GJ8V_298_MONOMER, jk0825, MetaCyc_GJ8V_855_MONOMER, jk1466, jk1017, MetaCyc_GJ8V_1052_MONOMER, MetaCyc_GJ8V_1512_MONOMER, jk0674, MetaCyc_GJ8V_703_MONOMER, jk1298, MetaCyc_GJ8V_1343_MONOMER, jk1209, MetaCyc_GJ8V_1251_MONOMER, MetaCyc_GJ8V_1180_MONOMER

Subsystem: Pantothenate and CoA biosynthesis